Lysine biosynthesis in an organism or community that the file does not name
Subsystem of model_Cauris2020 (icakin/Candidas), a genome-scale metabolic model of an organism or community that the file does not name. It holds 14 reactions and 16 genes.

reaction | equation | compartment | EC | gene rule | PMID
Homoisocitrate <=> (Z)-But-1-ene-1,2,4-tricarboxylate + H2O | C05662_Homoisocitrate <-> C04002_(Z)-But-1-ene-1,2,4-tricarboxylate + C00001 | cytoplasmic | 4.2.1.114, 4.2.1.36 | XP_085454083.1 | -
L-Aspartate 4-semialdehyde + Pyruvate <=> (2S,4S)-4-Hydroxy-2,3,4,5-tetrahydrodipicolinate + H2O | C00441_L-Aspartate 4-semialdehyde + C00022_Pyruvate <-> C20258_(2S,4S)-4-Hydroxy-2,3,4,5-tetrahydrodipicolinate + C00001 | cytoplasmic | 4.3.3.7 | XP_085453872.1 | -
(R)-2-Hydroxybutane-1,2,4-tricarboxylate + CoA => Acetyl-CoA + H2O + 2-Oxoglutarate | C00024_Acetyl-CoA + C00026_2-Oxoglutarate + C00001 -> C00010_CoA + C01251_(R)-2-Hydroxybutane-1,2,4-tricarboxylate | cytoplasmic | - | XP_085452856.1 or XP_085455391.1 | -
(R)-2-Hydroxybutane-1,2,4-tricarboxylate <=> (Z)-But-1-ene-1,2,4-tricarboxylate + H2O | C01251_(R)-2-Hydroxybutane-1,2,4-tricarboxylate <-> C04002_(Z)-But-1-ene-1,2,4-tricarboxylate + C00001 | cytoplasmic | 4.2.1.114 | XP_085454029.1 | -
N6-(L-1,3-Dicarboxypropyl)-L-lysine + NAD+ + H2O <=> L-Lysine + 2-Oxoglutarate + NADH + H+ | C00003_NAD+ + C00449_N6-(L-1,3-Dicarboxypropyl)-L-lysine + C00001 <-> C00026_2-Oxoglutarate + C00004_NADH + C00080_H+ + C00047_L-Lysine | cytoplasmic | 1.5.1.7 | XP_085454892.1 | -
Homoisocitrate + NAD+ <=> 2-Oxoadipate + CO2 + NADH + H+ | C05662_Homoisocitrate + C00003_NAD+ <-> C00004_NADH + C00322_2-Oxoadipate + C00080_H+ + C00011 | cytoplasmic | 1.1.1.87, 1.1.1.286 | XP_085453569.1 | -
L-Homoserine + NADP+ <=> L-Aspartate 4-semialdehyde + NADPH + H+ | C00263_L-Homoserine + C00006_NADP+ <-> C00005_NADPH + C00441_L-Aspartate 4-semialdehyde + C00080_H+ | cytoplasmic | 1.1.1.3 | XP_085454179.1 or XP_085454552.1 or XP_085454953.1 or XP_085454977.1 | -
N6-(L-1,3-Dicarboxypropyl)-L-lysine + NADP+ + H2O <=> L-Glutamate + L-2-Aminoadipate 6-semialdehyde + NADPH + H+ | C00006_NADP+ + C00449_N6-(L-1,3-Dicarboxypropyl)-L-lysine + C00001 <-> C04076_L-2-Aminoadipate 6-semialdehyde + C00005_NADPH + C00080_H+ + C00025_L-Glutamate | cytoplasmic | 1.5.1.10 | XP_085450477.1 | -
alpha-Aminoadipoyl-S-acyl enzyme + NADPH + H+ <=> L-2-Aminoadipate 6-semialdehyde + Holo-Lys2 + NADP+ | C05535_alpha-Aminoadipoyl-S-acyl enzyme + C00005_NADPH + C00080_H+ <-> C04076_L-2-Aminoadipate 6-semialdehyde + C11482_Holo-Lys2 + C00006_NADP+ | cytoplasmic | 1.2.1.95 | XP_085454956.1 | -
L-2-Aminoadipate adenylate + Holo-Lys2 => alpha-Aminoadipoyl-S-acyl enzyme + AMP | C11482_Holo-Lys2 + C05560_L-2-Aminoadipate adenylate -> C05535_alpha-Aminoadipoyl-S-acyl enzyme + C00020_AMP | cytoplasmic | 1.2.1.95 | XP_085454956.1 | -
NADPH + H+ + 4-Phospho-L-aspartate => Orthophosphate + NADP+ + L-Aspartate 4-semialdehyde | C00005_NADPH + C00080_H+ + C03082_4-Phospho-L-aspartate -> C00441_L-Aspartate 4-semialdehyde + C00009_Orthophosphate + C00006_NADP+ | cytoplasmic | 1.2.1.11 | XP_085455315.1 | -
L-2-Aminoadipate + 2-Oxoglutarate <=> 2-Oxoadipate + L-Glutamate | C00956_L-2-Aminoadipate + C00026_2-Oxoglutarate <-> C00322_2-Oxoadipate + C00025_L-Glutamate | cytoplasmic | 2.6.1.39 | XP_085453977.1 | -
L-2-Aminoadipate + ATP => L-2-Aminoadipate adenylate + Diphosphate | C00956_L-2-Aminoadipate + C00002_ATP -> C00013_Diphosphate + C05560_L-2-Aminoadipate adenylate | cytoplasmic | 1.2.1.95 | XP_085454956.1 | -
ATP + L-Aspartate => ADP + 4-Phospho-L-aspartate | C00049_L-Aspartate + C00002_ATP -> C00008_ADP + C03082_4-Phospho-L-aspartate | cytoplasmic | 2.7.2.4 | XP_085454904.1 | -

Genes: XP_085454083.1, XP_085454956.1, XP_085453872.1, XP_085454179.1, XP_085454552.1, XP_085454953.1, XP_085454977.1, XP_085452856.1, XP_085455391.1, XP_085454892.1, XP_085450477.1, XP_085455315.1, XP_085453569.1, XP_085454029.1, XP_085454904.1, XP_085453977.1